Glycerolipid metabolism in Saccharomyces cerevisiae S288C (part 1 of 3)
Subsystem of The Consensus Genome-Scale Metabolic Model of Yeast (hongzhonglu/digital_cell_course), a genome-scale metabolic model of Saccharomyces cerevisiae S288C. It holds 324 reactions and 25 genes.

1. alcohol dehydrogenase (glycerol, NADP) (r_0164), EC 1.1.1.-, 1.1.1.21
   D-glyceraldehyde + H+ + NADPH -> glycerol + NADP(+)  (cytoplasm)
   Genes: YPR1 [YDR368W] or GRE3 [YHR104W]
   Evidence: PMID 12210903
   KEGG R01041; MetaNetX MNXR95711

2. glycerol dehydrogenase (NADP-dependent) (r_0487), EC 1.1.1.156
   glycerol + NADP(+) -> glycerone + H+ + NADPH  (cytoplasm)
   Genes: GCY1 [YOR120W]
   Evidence: PMID 11113971
   KEGG R01039; MetaNetX MNXR100327

3. dihydroxyacetone kinase (r_0354), EC 2.7.1.28, 2.7.1.29
   ATP + glycerone -> ADP + dihydroxyacetone phosphate + H+  (cytoplasm)
   Genes: DAK2 [YFL053W] or DAK1 [YML070W]
   KEGG R01011; MetaNetX MNXR97361

4. glycerol-3-phosphatase (r_0489), EC 3.1.3.21
   glycerol 3-phosphate + H2O -> glycerol + phosphate  (cytoplasm)
   Genes: GPP2 [YER062C] or GPP1 [YIL053W]
   KEGG R00841; MetaNetX MNXR99894

5. glycerol-3-phosphate acyltransferase (16:0), ER membrane (r_2308), EC 2.3.1.15, 2.3.1.42
   2 H+ + palmitoyl-CoA + glycerol 3-phosphate -> coenzyme A + 1-acyl-sn-glycerol 3-phosphate (16:0)  (endoplasmic reticulum membrane)
   Genes: SCT1 [YBL011W] or GPT2 [YKR067W]
   Evidence: PMID 22345606
   Note: model.S(1281,1000) curated (PR #222)

6. 1-acyl-sn-glycerol-3-phosphate acyltransferase (1-16:0, 2-16:1), ER membrane (r_2332), EC 2.3.1.23, 2.3.1.51
   palmitoleoyl-CoA(4-) + 1-acyl-sn-glycerol 3-phosphate (16:0) -> coenzyme A + phosphatidate (1-16:0, 2-16:1)  (endoplasmic reticulum membrane)
   Genes: ALE1 [YOR175C]
   Evidence: PMID 22345606

7. PA phosphatase (1-16:0, 2-16:1), ER membrane (r_2344), EC 3.1.3.4
   H2O + phosphatidate (1-16:0, 2-16:1) -> 2 H+ + phosphate + diglyceride (1-16:0, 2-16:1)  (endoplasmic reticulum membrane)
   Genes: PAH1 [YMR165C]
   Evidence: PMID 22345606
   Note: model.S(1281,1036) curated (PR #222)

8. diacylglycerol acyltransferase (1-16:0, 2-16:1, 3-16:0), ER membrane (r_2368), EC 2.3.1.20, 2.3.1.22, 2.3.1.26
   palmitoyl-CoA + diglyceride (1-16:0, 2-16:1) -> coenzyme A + triglyceride (1-16:0, 2-16:1, 3-16:0)  (endoplasmic reticulum membrane)
   Genes: ARE1 [YCR048W] or ARE2 [YNR019W] or DGA1 [YOR245C]
   Evidence: PMID 22345606

9. diacylglycerol acyltransferase (1-16:0, 2-16:1, 3-16:1), ER membrane (r_2376), EC 2.3.1.20, 2.3.1.22, 2.3.1.26
   palmitoleoyl-CoA(4-) + diglyceride (1-16:0, 2-16:1) -> coenzyme A + triglyceride (1-16:0, 2-16:1, 3-16:1)  (endoplasmic reticulum membrane)
   Genes: ARE1 [YCR048W] or ARE2 [YNR019W] or DGA1 [YOR245C]
   Evidence: PMID 22345606

10. PE (1-16:0, 2-16:1) diacylglycerol (1-16:0, 2-16:1) acyltransferase, ER membrane (r_2884), EC 2.3.1.158
   diglyceride (1-16:0, 2-16:1) + phosphatidylethanolamine (1-16:0, 2-16:1) <-> triglyceride (1-16:0, 2-16:1, 3-16:1) + 1-acylglycerophosphoethanolamine (16:0)  (endoplasmic reticulum membrane)
   Genes: LRO1 [YNR008W]
   Evidence: PMID 22345606

11. PE (1-16:1, 2-16:1) diacylglycerol (1-16:0, 2-16:1) acyltransferase, ER membrane (r_2885), EC 2.3.1.158
   diglyceride (1-16:0, 2-16:1) + phosphatidylethanolamine (1-16:1, 2-16:1) <-> triglyceride (1-16:0, 2-16:1, 3-16:1) + 1-acylglycerophosphoethanolamine (16:1)  (endoplasmic reticulum membrane)
   Genes: LRO1 [YNR008W]
   Evidence: PMID 22345606

12. PE (1-18:0, 2-16:1) diacylglycerol (1-16:0, 2-16:1) acyltransferase, ER membrane (r_2886), EC 2.3.1.158
   diglyceride (1-16:0, 2-16:1) + phosphatidylethanolamine (1-18:0, 2-16:1) <-> triglyceride (1-16:0, 2-16:1, 3-16:1) + 1-acylglycerophosphoethanolamine (18:0)  (endoplasmic reticulum membrane)
   Genes: LRO1 [YNR008W]
   Evidence: PMID 22345606

13. PE (1-18:1, 2-16:1) diacylglycerol (1-16:0, 2-16:1) acyltransferase, ER membrane (r_2887), EC 2.3.1.158
   diglyceride (1-16:0, 2-16:1) + phosphatidylethanolamine (1-18:1, 2-16:1) <-> triglyceride (1-16:0, 2-16:1, 3-16:1) + 1-acylglycerophosphoethanolamine (18:1)  (endoplasmic reticulum membrane)
   Genes: LRO1 [YNR008W]
   Evidence: PMID 22345606

14. PC (1-16:0, 2-16:1) diacylglycerol (1-16:0, 2-16:1) acyltransferase, ER membrane (r_2948), EC 2.3.1.158
   diglyceride (1-16:0, 2-16:1) + phosphatidylcholine (1-16:0, 2-16:1) <-> triglyceride (1-16:0, 2-16:1, 3-16:1) + 1-acylglycerophosphocholine (16:0)  (endoplasmic reticulum membrane)
   Genes: LRO1 [YNR008W]
   Evidence: PMID 22345606

15. PC (1-16:1, 2-16:1) diacylglycerol (1-16:0, 2-16:1) acyltransferase, ER membrane (r_2949), EC 2.3.1.158
   diglyceride (1-16:0, 2-16:1) + phosphatidylcholine (1-16:1, 2-16:1) <-> triglyceride (1-16:0, 2-16:1, 3-16:1) + 1-acylglycerophosphocholine (16:1)  (endoplasmic reticulum membrane)
   Genes: LRO1 [YNR008W]
   Evidence: PMID 22345606

16. PC (1-18:0, 2-16:1) diacylglycerol (1-16:0, 2-16:1) acyltransferase, ER membrane (r_2950), EC 2.3.1.158
   diglyceride (1-16:0, 2-16:1) + phosphatidylcholine (1-18:0, 2-16:1) <-> triglyceride (1-16:0, 2-16:1, 3-16:1) + 1-acylglycerophosphocholine (18:0)  (endoplasmic reticulum membrane)
   Genes: LRO1 [YNR008W]
   Evidence: PMID 22345606

17. PC (1-18:1, 2-16:1) diacylglycerol (1-16:0, 2-16:1) acyltransferase, ER membrane (r_2951), EC 2.3.1.158
   diglyceride (1-16:0, 2-16:1) + phosphatidylcholine (1-18:1, 2-16:1) <-> triglyceride (1-16:0, 2-16:1, 3-16:1) + 1-acylglycerophosphocholine (18:1)  (endoplasmic reticulum membrane)
   Genes: LRO1 [YNR008W]
   Evidence: PMID 22345606

18. PC (1-18:1, 2-18:1) diacylglycerol (1-16:0, 2-16:1) acyltransferase, ER membrane (r_2955), EC 2.3.1.158
   diglyceride (1-16:0, 2-16:1) + phosphatidylcholine (1-18:1, 2-18:1) <-> triglyceride (1-16:0, 2-16:1, 3-18:1) + 1-acylglycerophosphocholine (18:1)  (endoplasmic reticulum membrane)
   Genes: LRO1 [YNR008W]
   Evidence: PMID 22345606

19. PE (1-16:0, 2-18:1) diacylglycerol (1-16:0, 2-16:1) acyltransferase, ER membrane (r_2888), EC 2.3.1.158
   diglyceride (1-16:0, 2-16:1) + phosphatidylethanolamine (1-16:0, 2-18:1) <-> triglyceride (1-16:0, 2-16:1, 3-18:1) + 1-acylglycerophosphoethanolamine (16:0)  (endoplasmic reticulum membrane)
   Genes: LRO1 [YNR008W]
   Evidence: PMID 22345606

20. PE (1-16:1, 2-18:1) diacylglycerol (1-16:0, 2-16:1) acyltransferase, ER membrane (r_2889), EC 2.3.1.158
   diglyceride (1-16:0, 2-16:1) + phosphatidylethanolamine (1-16:1, 2-18:1) <-> triglyceride (1-16:0, 2-16:1, 3-18:1) + 1-acylglycerophosphoethanolamine (16:1)  (endoplasmic reticulum membrane)
   Genes: LRO1 [YNR008W]
   Evidence: PMID 22345606

21. PE (1-18:0, 2-18:1) diacylglycerol (1-16:0, 2-16:1) acyltransferase, ER membrane (r_2890), EC 2.3.1.158
   diglyceride (1-16:0, 2-16:1) + phosphatidylethanolamine (1-18:0, 2-18:1) <-> triglyceride (1-16:0, 2-16:1, 3-18:1) + 1-acylglycerophosphoethanolamine (18:0)  (endoplasmic reticulum membrane)
   Genes: LRO1 [YNR008W]
   Evidence: PMID 22345606

22. PE (1-18:1, 2-18:1) diacylglycerol (1-16:0, 2-16:1) acyltransferase, ER membrane (r_2891), EC 2.3.1.158
   diglyceride (1-16:0, 2-16:1) + phosphatidylethanolamine (1-18:1, 2-18:1) <-> triglyceride (1-16:0, 2-16:1, 3-18:1) + 1-acylglycerophosphoethanolamine (18:1)  (endoplasmic reticulum membrane)
   Genes: LRO1 [YNR008W]
   Evidence: PMID 22345606

23. PC (1-16:0, 2-18:1) diacylglycerol (1-16:0, 2-16:1) acyltransferase, ER membrane (r_2952), EC 2.3.1.158
   diglyceride (1-16:0, 2-16:1) + phosphatidylcholine (1-16:0, 2-18:1) <-> triglyceride (1-16:0, 2-16:1, 3-18:1) + 1-acylglycerophosphocholine (16:0)  (endoplasmic reticulum membrane)
   Genes: LRO1 [YNR008W]
   Evidence: PMID 22345606

24. PC (1-16:1, 2-18:1) diacylglycerol (1-16:0, 2-16:1) acyltransferase, ER membrane (r_2953), EC 2.3.1.158
   diglyceride (1-16:0, 2-16:1) + phosphatidylcholine (1-16:1, 2-18:1) <-> triglyceride (1-16:0, 2-16:1, 3-18:1) + 1-acylglycerophosphocholine (16:1)  (endoplasmic reticulum membrane)
   Genes: LRO1 [YNR008W]
   Evidence: PMID 22345606

25. PC (1-18:0, 2-18:1) diacylglycerol (1-16:0, 2-16:1) acyltransferase, ER membrane (r_2954), EC 2.3.1.158
   diglyceride (1-16:0, 2-16:1) + phosphatidylcholine (1-18:0, 2-18:1) <-> triglyceride (1-16:0, 2-16:1, 3-18:1) + 1-acylglycerophosphocholine (18:0)  (endoplasmic reticulum membrane)
   Genes: LRO1 [YNR008W]
   Evidence: PMID 22345606

26. PC (1-18:0, 2-16:1) diacylglycerol (1-16:1, 2-16:1) acyltransferase, ER membrane (r_2958), EC 2.3.1.158
   diglyceride (1-16:1, 2-16:1) + phosphatidylcholine (1-18:0, 2-16:1) <-> triglyceride (1-16:1, 2-16:1, 3-16:1) + 1-acylglycerophosphocholine (18:0)  (endoplasmic reticulum membrane)
   Genes: LRO1 [YNR008W]
   Evidence: PMID 22345606

27. PE (1-16:0, 2-16:1) diacylglycerol (1-16:1, 2-16:1) acyltransferase, ER membrane (r_2892), EC 2.3.1.158
   diglyceride (1-16:1, 2-16:1) + phosphatidylethanolamine (1-16:0, 2-16:1) <-> triglyceride (1-16:1, 2-16:1, 3-16:1) + 1-acylglycerophosphoethanolamine (16:0)  (endoplasmic reticulum membrane)
   Genes: LRO1 [YNR008W]
   Evidence: PMID 22345606

28. PE (1-16:1, 2-16:1) diacylglycerol (1-16:1, 2-16:1) acyltransferase, ER membrane (r_2893), EC 2.3.1.158
   diglyceride (1-16:1, 2-16:1) + phosphatidylethanolamine (1-16:1, 2-16:1) <-> triglyceride (1-16:1, 2-16:1, 3-16:1) + 1-acylglycerophosphoethanolamine (16:1)  (endoplasmic reticulum membrane)
   Genes: LRO1 [YNR008W]
   Evidence: PMID 22345606

29. PE (1-18:0, 2-16:1) diacylglycerol (1-16:1, 2-16:1) acyltransferase, ER membrane (r_2894), EC 2.3.1.158
   diglyceride (1-16:1, 2-16:1) + phosphatidylethanolamine (1-18:0, 2-16:1) <-> triglyceride (1-16:1, 2-16:1, 3-16:1) + 1-acylglycerophosphoethanolamine (18:0)  (endoplasmic reticulum membrane)
   Genes: LRO1 [YNR008W]
   Evidence: PMID 22345606

30. PE (1-18:1, 2-16:1) diacylglycerol (1-16:1, 2-16:1) acyltransferase, ER membrane (r_2895), EC 2.3.1.158
   diglyceride (1-16:1, 2-16:1) + phosphatidylethanolamine (1-18:1, 2-16:1) <-> triglyceride (1-16:1, 2-16:1, 3-16:1) + 1-acylglycerophosphoethanolamine (18:1)  (endoplasmic reticulum membrane)
   Genes: LRO1 [YNR008W]
   Evidence: PMID 22345606

31. PC (1-16:0, 2-16:1) diacylglycerol (1-16:1, 2-16:1) acyltransferase, ER membrane (r_2956), EC 2.3.1.158
   diglyceride (1-16:1, 2-16:1) + phosphatidylcholine (1-16:0, 2-16:1) <-> triglyceride (1-16:1, 2-16:1, 3-16:1) + 1-acylglycerophosphocholine (16:0)  (endoplasmic reticulum membrane)
   Genes: LRO1 [YNR008W]
   Evidence: PMID 22345606

32. PC (1-16:1, 2-16:1) diacylglycerol (1-16:1, 2-16:1) acyltransferase, ER membrane (r_2957), EC 2.3.1.158
   diglyceride (1-16:1, 2-16:1) + phosphatidylcholine (1-16:1, 2-16:1) <-> triglyceride (1-16:1, 2-16:1, 3-16:1) + 1-acylglycerophosphocholine (16:1)  (endoplasmic reticulum membrane)
   Genes: LRO1 [YNR008W]
   Evidence: PMID 22345606

33. PC (1-18:1, 2-16:1) diacylglycerol (1-16:1, 2-16:1) acyltransferase, ER membrane (r_2959), EC 2.3.1.158
   diglyceride (1-16:1, 2-16:1) + phosphatidylcholine (1-18:1, 2-16:1) <-> triglyceride (1-16:1, 2-16:1, 3-16:1) + 1-acylglycerophosphocholine (18:1)  (endoplasmic reticulum membrane)
   Genes: LRO1 [YNR008W]
   Evidence: PMID 22345606

34. PC (1-18:1, 2-18:1) diacylglycerol (1-16:1, 2-16:1) acyltransferase, ER membrane (r_2963), EC 2.3.1.158
   diglyceride (1-16:1, 2-16:1) + phosphatidylcholine (1-18:1, 2-18:1) <-> triglyceride (1-16:1, 2-16:1, 3-18:1) + 1-acylglycerophosphocholine (18:1)  (endoplasmic reticulum membrane)
   Genes: LRO1 [YNR008W]
   Evidence: PMID 22345606

35. PE (1-16:0, 2-18:1) diacylglycerol (1-16:1, 2-16:1) acyltransferase, ER membrane (r_2896), EC 2.3.1.158
   diglyceride (1-16:1, 2-16:1) + phosphatidylethanolamine (1-16:0, 2-18:1) <-> triglyceride (1-16:1, 2-16:1, 3-18:1) + 1-acylglycerophosphoethanolamine (16:0)  (endoplasmic reticulum membrane)
   Genes: LRO1 [YNR008W]
   Evidence: PMID 22345606

36. PE (1-16:1, 2-18:1) diacylglycerol (1-16:1, 2-16:1) acyltransferase, ER membrane (r_2897), EC 2.3.1.158
   diglyceride (1-16:1, 2-16:1) + phosphatidylethanolamine (1-16:1, 2-18:1) <-> triglyceride (1-16:1, 2-16:1, 3-18:1) + 1-acylglycerophosphoethanolamine (16:1)  (endoplasmic reticulum membrane)
   Genes: LRO1 [YNR008W]
   Evidence: PMID 22345606

37. PE (1-18:0, 2-18:1) diacylglycerol (1-16:1, 2-16:1) acyltransferase, ER membrane (r_2898), EC 2.3.1.158
   diglyceride (1-16:1, 2-16:1) + phosphatidylethanolamine (1-18:0, 2-18:1) <-> triglyceride (1-16:1, 2-16:1, 3-18:1) + 1-acylglycerophosphoethanolamine (18:0)  (endoplasmic reticulum membrane)
   Genes: LRO1 [YNR008W]
   Evidence: PMID 22345606

38. PE (1-18:1, 2-18:1) diacylglycerol (1-16:1, 2-16:1) acyltransferase, ER membrane (r_2899), EC 2.3.1.158
   diglyceride (1-16:1, 2-16:1) + phosphatidylethanolamine (1-18:1, 2-18:1) <-> triglyceride (1-16:1, 2-16:1, 3-18:1) + 1-acylglycerophosphoethanolamine (18:1)  (endoplasmic reticulum membrane)
   Genes: LRO1 [YNR008W]
   Evidence: PMID 22345606

39. PC (1-16:0, 2-18:1) diacylglycerol (1-16:1, 2-16:1) acyltransferase, ER membrane (r_2960), EC 2.3.1.158
   diglyceride (1-16:1, 2-16:1) + phosphatidylcholine (1-16:0, 2-18:1) <-> triglyceride (1-16:1, 2-16:1, 3-18:1) + 1-acylglycerophosphocholine (16:0)  (endoplasmic reticulum membrane)
   Genes: LRO1 [YNR008W]
   Evidence: PMID 22345606

40. PC (1-16:1, 2-18:1) diacylglycerol (1-16:1, 2-16:1) acyltransferase, ER membrane (r_2961), EC 2.3.1.158
   diglyceride (1-16:1, 2-16:1) + phosphatidylcholine (1-16:1, 2-18:1) <-> triglyceride (1-16:1, 2-16:1, 3-18:1) + 1-acylglycerophosphocholine (16:1)  (endoplasmic reticulum membrane)
   Genes: LRO1 [YNR008W]
   Evidence: PMID 22345606

41. PC (1-18:0, 2-18:1) diacylglycerol (1-16:1, 2-16:1) acyltransferase, ER membrane (r_2962), EC 2.3.1.158
   diglyceride (1-16:1, 2-16:1) + phosphatidylcholine (1-18:0, 2-18:1) <-> triglyceride (1-16:1, 2-16:1, 3-18:1) + 1-acylglycerophosphocholine (18:0)  (endoplasmic reticulum membrane)
   Genes: LRO1 [YNR008W]
   Evidence: PMID 22345606

42. PC (1-18:0, 2-16:1) diacylglycerol (1-18:0, 2-16:1) acyltransferase, ER membrane (r_2966), EC 2.3.1.158
   diglyceride (1-18:0, 2-16:1) + phosphatidylcholine (1-18:0, 2-16:1) <-> triglyceride (1-18:0, 2-16:1, 3-16:1) + 1-acylglycerophosphocholine (18:0)  (endoplasmic reticulum membrane)
   Genes: LRO1 [YNR008W]
   Evidence: PMID 22345606

43. PE (1-16:0, 2-16:1) diacylglycerol (1-18:0, 2-16:1) acyltransferase, ER membrane (r_2900), EC 2.3.1.158
   diglyceride (1-18:0, 2-16:1) + phosphatidylethanolamine (1-16:0, 2-16:1) <-> triglyceride (1-18:0, 2-16:1, 3-16:1) + 1-acylglycerophosphoethanolamine (16:0)  (endoplasmic reticulum membrane)
   Genes: LRO1 [YNR008W]
   Evidence: PMID 22345606

44. PE (1-16:1, 2-16:1) diacylglycerol (1-18:0, 2-16:1) acyltransferase, ER membrane (r_2901), EC 2.3.1.158
   diglyceride (1-18:0, 2-16:1) + phosphatidylethanolamine (1-16:1, 2-16:1) <-> triglyceride (1-18:0, 2-16:1, 3-16:1) + 1-acylglycerophosphoethanolamine (16:1)  (endoplasmic reticulum membrane)
   Genes: LRO1 [YNR008W]
   Evidence: PMID 22345606

45. PE (1-18:0, 2-16:1) diacylglycerol (1-18:0, 2-16:1) acyltransferase, ER membrane (r_2902), EC 2.3.1.158
   diglyceride (1-18:0, 2-16:1) + phosphatidylethanolamine (1-18:0, 2-16:1) <-> triglyceride (1-18:0, 2-16:1, 3-16:1) + 1-acylglycerophosphoethanolamine (18:0)  (endoplasmic reticulum membrane)
   Genes: LRO1 [YNR008W]
   Evidence: PMID 22345606

46. PE (1-18:1, 2-16:1) diacylglycerol (1-18:0, 2-16:1) acyltransferase, ER membrane (r_2903), EC 2.3.1.158
   diglyceride (1-18:0, 2-16:1) + phosphatidylethanolamine (1-18:1, 2-16:1) <-> triglyceride (1-18:0, 2-16:1, 3-16:1) + 1-acylglycerophosphoethanolamine (18:1)  (endoplasmic reticulum membrane)
   Genes: LRO1 [YNR008W]
   Evidence: PMID 22345606

47. PC (1-16:0, 2-16:1) diacylglycerol (1-18:0, 2-16:1) acyltransferase, ER membrane (r_2964), EC 2.3.1.158
   diglyceride (1-18:0, 2-16:1) + phosphatidylcholine (1-16:0, 2-16:1) <-> triglyceride (1-18:0, 2-16:1, 3-16:1) + 1-acylglycerophosphocholine (16:0)  (endoplasmic reticulum membrane)
   Genes: LRO1 [YNR008W]
   Evidence: PMID 22345606

48. PC (1-16:1, 2-16:1) diacylglycerol (1-18:0, 2-16:1) acyltransferase, ER membrane (r_2965), EC 2.3.1.158
   diglyceride (1-18:0, 2-16:1) + phosphatidylcholine (1-16:1, 2-16:1) <-> triglyceride (1-18:0, 2-16:1, 3-16:1) + 1-acylglycerophosphocholine (16:1)  (endoplasmic reticulum membrane)
   Genes: LRO1 [YNR008W]
   Evidence: PMID 22345606

49. PC (1-18:1, 2-16:1) diacylglycerol (1-18:0, 2-16:1) acyltransferase, ER membrane (r_2967), EC 2.3.1.158
   diglyceride (1-18:0, 2-16:1) + phosphatidylcholine (1-18:1, 2-16:1) <-> triglyceride (1-18:0, 2-16:1, 3-16:1) + 1-acylglycerophosphocholine (18:1)  (endoplasmic reticulum membrane)
   Genes: LRO1 [YNR008W]
   Evidence: PMID 22345606

50. PC (1-18:1, 2-18:1) diacylglycerol (1-18:0, 2-16:1) acyltransferase, ER membrane (r_2971), EC 2.3.1.158
   diglyceride (1-18:0, 2-16:1) + phosphatidylcholine (1-18:1, 2-18:1) <-> triglyceride (1-18:0, 2-16:1, 3-18:1) + 1-acylglycerophosphocholine (18:1)  (endoplasmic reticulum membrane)
   Genes: LRO1 [YNR008W]
   Evidence: PMID 22345606

51. PE (1-16:0, 2-18:1) diacylglycerol (1-18:0, 2-16:1) acyltransferase, ER membrane (r_2904), EC 2.3.1.158
   diglyceride (1-18:0, 2-16:1) + phosphatidylethanolamine (1-16:0, 2-18:1) <-> triglyceride (1-18:0, 2-16:1, 3-18:1) + 1-acylglycerophosphoethanolamine (16:0)  (endoplasmic reticulum membrane)
   Genes: LRO1 [YNR008W]
   Evidence: PMID 22345606

52. PE (1-16:1, 2-18:1) diacylglycerol (1-18:0, 2-16:1) acyltransferase, ER membrane (r_2905), EC 2.3.1.158
   diglyceride (1-18:0, 2-16:1) + phosphatidylethanolamine (1-16:1, 2-18:1) <-> triglyceride (1-18:0, 2-16:1, 3-18:1) + 1-acylglycerophosphoethanolamine (16:1)  (endoplasmic reticulum membrane)
   Genes: LRO1 [YNR008W]
   Evidence: PMID 22345606

53. PE (1-18:0, 2-18:1) diacylglycerol (1-18:0, 2-16:1) acyltransferase, ER membrane (r_2906), EC 2.3.1.158
   diglyceride (1-18:0, 2-16:1) + phosphatidylethanolamine (1-18:0, 2-18:1) <-> triglyceride (1-18:0, 2-16:1, 3-18:1) + 1-acylglycerophosphoethanolamine (18:0)  (endoplasmic reticulum membrane)
   Genes: LRO1 [YNR008W]
   Evidence: PMID 22345606

54. PE (1-18:1, 2-18:1) diacylglycerol (1-18:0, 2-16:1) acyltransferase, ER membrane (r_2907), EC 2.3.1.158
   diglyceride (1-18:0, 2-16:1) + phosphatidylethanolamine (1-18:1, 2-18:1) <-> triglyceride (1-18:0, 2-16:1, 3-18:1) + 1-acylglycerophosphoethanolamine (18:1)  (endoplasmic reticulum membrane)
   Genes: LRO1 [YNR008W]
   Evidence: PMID 22345606

55. PC (1-16:0, 2-18:1) diacylglycerol (1-18:0, 2-16:1) acyltransferase, ER membrane (r_2968), EC 2.3.1.158
   diglyceride (1-18:0, 2-16:1) + phosphatidylcholine (1-16:0, 2-18:1) <-> triglyceride (1-18:0, 2-16:1, 3-18:1) + 1-acylglycerophosphocholine (16:0)  (endoplasmic reticulum membrane)
   Genes: LRO1 [YNR008W]
   Evidence: PMID 22345606

56. PC (1-16:1, 2-18:1) diacylglycerol (1-18:0, 2-16:1) acyltransferase, ER membrane (r_2969), EC 2.3.1.158
   diglyceride (1-18:0, 2-16:1) + phosphatidylcholine (1-16:1, 2-18:1) <-> triglyceride (1-18:0, 2-16:1, 3-18:1) + 1-acylglycerophosphocholine (16:1)  (endoplasmic reticulum membrane)
   Genes: LRO1 [YNR008W]
   Evidence: PMID 22345606

57. PC (1-18:0, 2-18:1) diacylglycerol (1-18:0, 2-16:1) acyltransferase, ER membrane (r_2970), EC 2.3.1.158
   diglyceride (1-18:0, 2-16:1) + phosphatidylcholine (1-18:0, 2-18:1) <-> triglyceride (1-18:0, 2-16:1, 3-18:1) + 1-acylglycerophosphocholine (18:0)  (endoplasmic reticulum membrane)
   Genes: LRO1 [YNR008W]
   Evidence: PMID 22345606

58. PC (1-18:0, 2-16:1) diacylglycerol (1-18:1, 2-16:1) acyltransferase, ER membrane (r_2974), EC 2.3.1.158
   diglyceride (1-18:1, 2-16:1) + phosphatidylcholine (1-18:0, 2-16:1) <-> triglyceride (1-18:1, 2-16:1, 3-16:1) + 1-acylglycerophosphocholine (18:0)  (endoplasmic reticulum membrane)
   Genes: LRO1 [YNR008W]
   Evidence: PMID 22345606

59. PE (1-16:0, 2-16:1) diacylglycerol (1-18:1, 2-16:1) acyltransferase, ER membrane (r_2908), EC 2.3.1.158
   diglyceride (1-18:1, 2-16:1) + phosphatidylethanolamine (1-16:0, 2-16:1) <-> triglyceride (1-18:1, 2-16:1, 3-16:1) + 1-acylglycerophosphoethanolamine (16:0)  (endoplasmic reticulum membrane)
   Genes: LRO1 [YNR008W]
   Evidence: PMID 22345606

60. PE (1-16:1, 2-16:1) diacylglycerol (1-18:1, 2-16:1) acyltransferase, ER membrane (r_2909), EC 2.3.1.158
   diglyceride (1-18:1, 2-16:1) + phosphatidylethanolamine (1-16:1, 2-16:1) <-> triglyceride (1-18:1, 2-16:1, 3-16:1) + 1-acylglycerophosphoethanolamine (16:1)  (endoplasmic reticulum membrane)
   Genes: LRO1 [YNR008W]
   Evidence: PMID 22345606

61. PE (1-18:0, 2-16:1) diacylglycerol (1-18:1, 2-16:1) acyltransferase, ER membrane (r_2910), EC 2.3.1.158
   diglyceride (1-18:1, 2-16:1) + phosphatidylethanolamine (1-18:0, 2-16:1) <-> triglyceride (1-18:1, 2-16:1, 3-16:1) + 1-acylglycerophosphoethanolamine (18:0)  (endoplasmic reticulum membrane)
   Genes: LRO1 [YNR008W]
   Evidence: PMID 22345606

62. PE (1-18:1, 2-16:1) diacylglycerol (1-18:1, 2-16:1) acyltransferase, ER membrane (r_2911), EC 2.3.1.158
   diglyceride (1-18:1, 2-16:1) + phosphatidylethanolamine (1-18:1, 2-16:1) <-> triglyceride (1-18:1, 2-16:1, 3-16:1) + 1-acylglycerophosphoethanolamine (18:1)  (endoplasmic reticulum membrane)
   Genes: LRO1 [YNR008W]
   Evidence: PMID 22345606

63. PC (1-16:0, 2-16:1) diacylglycerol (1-18:1, 2-16:1) acyltransferase, ER membrane (r_2972), EC 2.3.1.158
   diglyceride (1-18:1, 2-16:1) + phosphatidylcholine (1-16:0, 2-16:1) <-> triglyceride (1-18:1, 2-16:1, 3-16:1) + 1-acylglycerophosphocholine (16:0)  (endoplasmic reticulum membrane)
   Genes: LRO1 [YNR008W]
   Evidence: PMID 22345606

64. PC (1-16:1, 2-16:1) diacylglycerol (1-18:1, 2-16:1) acyltransferase, ER membrane (r_2973), EC 2.3.1.158
   diglyceride (1-18:1, 2-16:1) + phosphatidylcholine (1-16:1, 2-16:1) <-> triglyceride (1-18:1, 2-16:1, 3-16:1) + 1-acylglycerophosphocholine (16:1)  (endoplasmic reticulum membrane)
   Genes: LRO1 [YNR008W]
   Evidence: PMID 22345606

65. PC (1-18:1, 2-16:1) diacylglycerol (1-18:1, 2-16:1) acyltransferase, ER membrane (r_2975), EC 2.3.1.158
   diglyceride (1-18:1, 2-16:1) + phosphatidylcholine (1-18:1, 2-16:1) <-> triglyceride (1-18:1, 2-16:1, 3-16:1) + 1-acylglycerophosphocholine (18:1)  (endoplasmic reticulum membrane)
   Genes: LRO1 [YNR008W]
   Evidence: PMID 22345606

66. PC (1-18:1, 2-18:1) diacylglycerol (1-18:1, 2-16:1) acyltransferase, ER membrane (r_2979), EC 2.3.1.158
   diglyceride (1-18:1, 2-16:1) + phosphatidylcholine (1-18:1, 2-18:1) <-> triglyceride (1-18:1, 2-16:1, 3-18:1) + 1-acylglycerophosphocholine (18:1)  (endoplasmic reticulum membrane)
   Genes: LRO1 [YNR008W]
   Evidence: PMID 22345606

67. PE (1-16:0, 2-18:1) diacylglycerol (1-18:1, 2-16:1) acyltransferase, ER membrane (r_2912), EC 2.3.1.158
   diglyceride (1-18:1, 2-16:1) + phosphatidylethanolamine (1-16:0, 2-18:1) <-> triglyceride (1-18:1, 2-16:1, 3-18:1) + 1-acylglycerophosphoethanolamine (16:0)  (endoplasmic reticulum membrane)
   Genes: LRO1 [YNR008W]
   Evidence: PMID 22345606

68. PE (1-16:1, 2-18:1) diacylglycerol (1-18:1, 2-16:1) acyltransferase, ER membrane (r_2913), EC 2.3.1.158
   diglyceride (1-18:1, 2-16:1) + phosphatidylethanolamine (1-16:1, 2-18:1) <-> triglyceride (1-18:1, 2-16:1, 3-18:1) + 1-acylglycerophosphoethanolamine (16:1)  (endoplasmic reticulum membrane)
   Genes: LRO1 [YNR008W]
   Evidence: PMID 22345606

69. PE (1-18:0, 2-18:1) diacylglycerol (1-18:1, 2-16:1) acyltransferase, ER membrane (r_2914), EC 2.3.1.158
   diglyceride (1-18:1, 2-16:1) + phosphatidylethanolamine (1-18:0, 2-18:1) <-> triglyceride (1-18:1, 2-16:1, 3-18:1) + 1-acylglycerophosphoethanolamine (18:0)  (endoplasmic reticulum membrane)
   Genes: LRO1 [YNR008W]
   Evidence: PMID 22345606

70. PE (1-18:1, 2-18:1) diacylglycerol (1-18:1, 2-16:1) acyltransferase, ER membrane (r_2915), EC 2.3.1.158
   diglyceride (1-18:1, 2-16:1) + phosphatidylethanolamine (1-18:1, 2-18:1) <-> triglyceride (1-18:1, 2-16:1, 3-18:1) + 1-acylglycerophosphoethanolamine (18:1)  (endoplasmic reticulum membrane)
   Genes: LRO1 [YNR008W]
   Evidence: PMID 22345606

71. PC (1-16:0, 2-18:1) diacylglycerol (1-18:1, 2-16:1) acyltransferase, ER membrane (r_2976), EC 2.3.1.158
   diglyceride (1-18:1, 2-16:1) + phosphatidylcholine (1-16:0, 2-18:1) <-> triglyceride (1-18:1, 2-16:1, 3-18:1) + 1-acylglycerophosphocholine (16:0)  (endoplasmic reticulum membrane)
   Genes: LRO1 [YNR008W]
   Evidence: PMID 22345606

72. PC (1-16:1, 2-18:1) diacylglycerol (1-18:1, 2-16:1) acyltransferase, ER membrane (r_2977), EC 2.3.1.158
   diglyceride (1-18:1, 2-16:1) + phosphatidylcholine (1-16:1, 2-18:1) <-> triglyceride (1-18:1, 2-16:1, 3-18:1) + 1-acylglycerophosphocholine (16:1)  (endoplasmic reticulum membrane)
   Genes: LRO1 [YNR008W]
   Evidence: PMID 22345606

73. PC (1-18:0, 2-18:1) diacylglycerol (1-18:1, 2-16:1) acyltransferase, ER membrane (r_2978), EC 2.3.1.158
   diglyceride (1-18:1, 2-16:1) + phosphatidylcholine (1-18:0, 2-18:1) <-> triglyceride (1-18:1, 2-16:1, 3-18:1) + 1-acylglycerophosphocholine (18:0)  (endoplasmic reticulum membrane)
   Genes: LRO1 [YNR008W]
   Evidence: PMID 22345606

74. PC (1-18:0, 2-16:1) diacylglycerol (1-16:0, 2-18:1) acyltransferase, ER membrane (r_2982), EC 2.3.1.158
   diglyceride (1-16:0, 2-18:1) + phosphatidylcholine (1-18:0, 2-16:1) <-> triglyceride (1-16:0, 2-18:1, 3-16:1) + 1-acylglycerophosphocholine (18:0)  (endoplasmic reticulum membrane)
   Genes: LRO1 [YNR008W]
   Evidence: PMID 22345606

75. PE (1-16:0, 2-16:1) diacylglycerol (1-16:0, 2-18:1) acyltransferase, ER membrane (r_2916), EC 2.3.1.158
   diglyceride (1-16:0, 2-18:1) + phosphatidylethanolamine (1-16:0, 2-16:1) <-> triglyceride (1-16:0, 2-18:1, 3-16:1) + 1-acylglycerophosphoethanolamine (16:0)  (endoplasmic reticulum membrane)
   Genes: LRO1 [YNR008W]
   Evidence: PMID 22345606

76. PE (1-16:1, 2-16:1) diacylglycerol (1-16:0, 2-18:1) acyltransferase, ER membrane (r_2917), EC 2.3.1.158
   diglyceride (1-16:0, 2-18:1) + phosphatidylethanolamine (1-16:1, 2-16:1) <-> triglyceride (1-16:0, 2-18:1, 3-16:1) + 1-acylglycerophosphoethanolamine (16:1)  (endoplasmic reticulum membrane)
   Genes: LRO1 [YNR008W]
   Evidence: PMID 22345606

77. PE (1-18:0, 2-16:1) diacylglycerol (1-16:0, 2-18:1) acyltransferase, ER membrane (r_2918), EC 2.3.1.158
   diglyceride (1-16:0, 2-18:1) + phosphatidylethanolamine (1-18:0, 2-16:1) <-> triglyceride (1-16:0, 2-18:1, 3-16:1) + 1-acylglycerophosphoethanolamine (18:0)  (endoplasmic reticulum membrane)
   Genes: LRO1 [YNR008W]
   Evidence: PMID 22345606

78. PE (1-18:1, 2-16:1) diacylglycerol (1-16:0, 2-18:1) acyltransferase, ER membrane (r_2919), EC 2.3.1.158
   diglyceride (1-16:0, 2-18:1) + phosphatidylethanolamine (1-18:1, 2-16:1) <-> triglyceride (1-16:0, 2-18:1, 3-16:1) + 1-acylglycerophosphoethanolamine (18:1)  (endoplasmic reticulum membrane)
   Genes: LRO1 [YNR008W]
   Evidence: PMID 22345606

79. PC (1-16:0, 2-16:1) diacylglycerol (1-16:0, 2-18:1) acyltransferase, ER membrane (r_2980), EC 2.3.1.158
   diglyceride (1-16:0, 2-18:1) + phosphatidylcholine (1-16:0, 2-16:1) <-> triglyceride (1-16:0, 2-18:1, 3-16:1) + 1-acylglycerophosphocholine (16:0)  (endoplasmic reticulum membrane)
   Genes: LRO1 [YNR008W]
   Evidence: PMID 22345606

80. PC (1-16:1, 2-16:1) diacylglycerol (1-16:0, 2-18:1) acyltransferase, ER membrane (r_2981), EC 2.3.1.158
   diglyceride (1-16:0, 2-18:1) + phosphatidylcholine (1-16:1, 2-16:1) <-> triglyceride (1-16:0, 2-18:1, 3-16:1) + 1-acylglycerophosphocholine (16:1)  (endoplasmic reticulum membrane)
   Genes: LRO1 [YNR008W]
   Evidence: PMID 22345606

81. PC (1-18:1, 2-16:1) diacylglycerol (1-16:0, 2-18:1) acyltransferase, ER membrane (r_2983), EC 2.3.1.158
   diglyceride (1-16:0, 2-18:1) + phosphatidylcholine (1-18:1, 2-16:1) <-> triglyceride (1-16:0, 2-18:1, 3-16:1) + 1-acylglycerophosphocholine (18:1)  (endoplasmic reticulum membrane)
   Genes: LRO1 [YNR008W]
   Evidence: PMID 22345606

82. PC (1-18:1, 2-18:1) diacylglycerol (1-16:0, 2-18:1) acyltransferase, ER membrane (r_2987), EC 2.3.1.158
   diglyceride (1-16:0, 2-18:1) + phosphatidylcholine (1-18:1, 2-18:1) <-> triglyceride (1-16:0, 2-18:1, 3-18:1) + 1-acylglycerophosphocholine (18:1)  (endoplasmic reticulum membrane)
   Genes: LRO1 [YNR008W]
   Evidence: PMID 22345606

83. PE (1-16:0, 2-18:1) diacylglycerol (1-16:0, 2-18:1) acyltransferase, ER membrane (r_2920), EC 2.3.1.158
   diglyceride (1-16:0, 2-18:1) + phosphatidylethanolamine (1-16:0, 2-18:1) <-> triglyceride (1-16:0, 2-18:1, 3-18:1) + 1-acylglycerophosphoethanolamine (16:0)  (endoplasmic reticulum membrane)
   Genes: LRO1 [YNR008W]
   Evidence: PMID 22345606

84. PE (1-16:1, 2-18:1) diacylglycerol (1-16:0, 2-18:1) acyltransferase, ER membrane (r_2921), EC 2.3.1.158
   diglyceride (1-16:0, 2-18:1) + phosphatidylethanolamine (1-16:1, 2-18:1) <-> triglyceride (1-16:0, 2-18:1, 3-18:1) + 1-acylglycerophosphoethanolamine (16:1)  (endoplasmic reticulum membrane)
   Genes: LRO1 [YNR008W]
   Evidence: PMID 22345606

85. PE (1-18:0, 2-18:1) diacylglycerol (1-16:0, 2-18:1) acyltransferase, ER membrane (r_2922), EC 2.3.1.158
   diglyceride (1-16:0, 2-18:1) + phosphatidylethanolamine (1-18:0, 2-18:1) <-> triglyceride (1-16:0, 2-18:1, 3-18:1) + 1-acylglycerophosphoethanolamine (18:0)  (endoplasmic reticulum membrane)
   Genes: LRO1 [YNR008W]
   Evidence: PMID 22345606

86. PE (1-18:1, 2-18:1) diacylglycerol (1-16:0, 2-18:1) acyltransferase, ER membrane (r_2923), EC 2.3.1.158
   diglyceride (1-16:0, 2-18:1) + phosphatidylethanolamine (1-18:1, 2-18:1) <-> triglyceride (1-16:0, 2-18:1, 3-18:1) + 1-acylglycerophosphoethanolamine (18:1)  (endoplasmic reticulum membrane)
   Genes: LRO1 [YNR008W]
   Evidence: PMID 22345606

87. PC (1-16:0, 2-18:1) diacylglycerol (1-16:0, 2-18:1) acyltransferase, ER membrane (r_2984), EC 2.3.1.158
   diglyceride (1-16:0, 2-18:1) + phosphatidylcholine (1-16:0, 2-18:1) <-> triglyceride (1-16:0, 2-18:1, 3-18:1) + 1-acylglycerophosphocholine (16:0)  (endoplasmic reticulum membrane)
   Genes: LRO1 [YNR008W]
   Evidence: PMID 22345606

88. PC (1-16:1, 2-18:1) diacylglycerol (1-16:0, 2-18:1) acyltransferase, ER membrane (r_2985), EC 2.3.1.158
   diglyceride (1-16:0, 2-18:1) + phosphatidylcholine (1-16:1, 2-18:1) <-> triglyceride (1-16:0, 2-18:1, 3-18:1) + 1-acylglycerophosphocholine (16:1)  (endoplasmic reticulum membrane)
   Genes: LRO1 [YNR008W]
   Evidence: PMID 22345606

89. PC (1-18:0, 2-18:1) diacylglycerol (1-16:0, 2-18:1) acyltransferase, ER membrane (r_2986), EC 2.3.1.158
   diglyceride (1-16:0, 2-18:1) + phosphatidylcholine (1-18:0, 2-18:1) <-> triglyceride (1-16:0, 2-18:1, 3-18:1) + 1-acylglycerophosphocholine (18:0)  (endoplasmic reticulum membrane)
   Genes: LRO1 [YNR008W]
   Evidence: PMID 22345606

90. PC (1-18:0, 2-16:1) diacylglycerol (1-16:1, 2-18:1) acyltransferase, ER membrane (r_2990), EC 2.3.1.158
   diglyceride (1-16:1, 2-18:1) + phosphatidylcholine (1-18:0, 2-16:1) <-> triglyceride (1-16:1, 2-18:1, 3-16:1) + 1-acylglycerophosphocholine (18:0)  (endoplasmic reticulum membrane)
   Genes: LRO1 [YNR008W]
   Evidence: PMID 22345606

91. PE (1-16:0, 2-16:1) diacylglycerol (1-16:1, 2-18:1) acyltransferase, ER membrane (r_2924), EC 2.3.1.158
   diglyceride (1-16:1, 2-18:1) + phosphatidylethanolamine (1-16:0, 2-16:1) <-> triglyceride (1-16:1, 2-18:1, 3-16:1) + 1-acylglycerophosphoethanolamine (16:0)  (endoplasmic reticulum membrane)
   Genes: LRO1 [YNR008W]
   Evidence: PMID 22345606

92. PE (1-16:1, 2-16:1) diacylglycerol (1-16:1, 2-18:1) acyltransferase, ER membrane (r_2925), EC 2.3.1.158
   diglyceride (1-16:1, 2-18:1) + phosphatidylethanolamine (1-16:1, 2-16:1) <-> triglyceride (1-16:1, 2-18:1, 3-16:1) + 1-acylglycerophosphoethanolamine (16:1)  (endoplasmic reticulum membrane)
   Genes: LRO1 [YNR008W]
   Evidence: PMID 22345606

93. PE (1-18:0, 2-16:1) diacylglycerol (1-16:1, 2-18:1) acyltransferase, ER membrane (r_2926), EC 2.3.1.158
   diglyceride (1-16:1, 2-18:1) + phosphatidylethanolamine (1-18:0, 2-16:1) <-> triglyceride (1-16:1, 2-18:1, 3-16:1) + 1-acylglycerophosphoethanolamine (18:0)  (endoplasmic reticulum membrane)
   Genes: LRO1 [YNR008W]
   Evidence: PMID 22345606

94. PE (1-18:1, 2-16:1) diacylglycerol (1-16:1, 2-18:1) acyltransferase, ER membrane (r_2927), EC 2.3.1.158
   diglyceride (1-16:1, 2-18:1) + phosphatidylethanolamine (1-18:1, 2-16:1) <-> triglyceride (1-16:1, 2-18:1, 3-16:1) + 1-acylglycerophosphoethanolamine (18:1)  (endoplasmic reticulum membrane)
   Genes: LRO1 [YNR008W]
   Evidence: PMID 22345606

95. PC (1-16:0, 2-16:1) diacylglycerol (1-16:1, 2-18:1) acyltransferase, ER membrane (r_2988), EC 2.3.1.158
   diglyceride (1-16:1, 2-18:1) + phosphatidylcholine (1-16:0, 2-16:1) <-> triglyceride (1-16:1, 2-18:1, 3-16:1) + 1-acylglycerophosphocholine (16:0)  (endoplasmic reticulum membrane)
   Genes: LRO1 [YNR008W]
   Evidence: PMID 22345606

96. PC (1-16:1, 2-16:1) diacylglycerol (1-16:1, 2-18:1) acyltransferase, ER membrane (r_2989), EC 2.3.1.158
   diglyceride (1-16:1, 2-18:1) + phosphatidylcholine (1-16:1, 2-16:1) <-> triglyceride (1-16:1, 2-18:1, 3-16:1) + 1-acylglycerophosphocholine (16:1)  (endoplasmic reticulum membrane)
   Genes: LRO1 [YNR008W]
   Evidence: PMID 22345606

97. PC (1-18:1, 2-16:1) diacylglycerol (1-16:1, 2-18:1) acyltransferase, ER membrane (r_2991), EC 2.3.1.158
   diglyceride (1-16:1, 2-18:1) + phosphatidylcholine (1-18:1, 2-16:1) <-> triglyceride (1-16:1, 2-18:1, 3-16:1) + 1-acylglycerophosphocholine (18:1)  (endoplasmic reticulum membrane)
   Genes: LRO1 [YNR008W]
   Evidence: PMID 22345606

98. PC (1-18:1, 2-18:1) diacylglycerol (1-16:1, 2-18:1) acyltransferase, ER membrane (r_2995), EC 2.3.1.158
   diglyceride (1-16:1, 2-18:1) + phosphatidylcholine (1-18:1, 2-18:1) <-> triglyceride (1-16:1, 2-18:1, 3-18:1) + 1-acylglycerophosphocholine (18:1)  (endoplasmic reticulum membrane)
   Genes: LRO1 [YNR008W]
   Evidence: PMID 22345606

99. PE (1-16:0, 2-18:1) diacylglycerol (1-16:1, 2-18:1) acyltransferase, ER membrane (r_2928), EC 2.3.1.158
   diglyceride (1-16:1, 2-18:1) + phosphatidylethanolamine (1-16:0, 2-18:1) <-> triglyceride (1-16:1, 2-18:1, 3-18:1) + 1-acylglycerophosphoethanolamine (16:0)  (endoplasmic reticulum membrane)
   Genes: LRO1 [YNR008W]
   Evidence: PMID 22345606